blankName (saracardoso/Metabolic_Models): Drug metabolism (part 4 of 4)
Organism: Homo sapiens
572 reactions and 55 genes.

- atorvastatin-acyl-glucuronide / G2 → glucuronate + atorvastatin-lactone in the endoplasmic reticulum. spontaneous conversion of glucuronide (G2) to lactone form of atorvastatin, no gene assigned. PMID 17470524. Closed in the default model.
- UDP-glucuronate + atorvastatin-lactone → H+ + UDP + atorvastatin-lactone-ether-glucuronide / G3 in the endoplasmic reticulum. glucuronidation of atorvastatin lactone to atorvastain lactone ether glucuronide (G3) in hepatocytes (EC 2.4.1.17), encoded by UGT2B7 or UGT1A1 or UGT1A8 or UGT1A3 or UGT1A4. PMID 17470524. Closed in the default model.
- H2O + atorvastatin-lactone-ether-glucuronide / G3 → glucuronate + atorvastatin-lactone in the endoplasmic reticulum. spontaneous conversion of atorvastain lactone ether glucuronide (G3) to atorvastatin-lactone in hepatocytes, no gene assigned. PMID 17470524. Closed in the default model.
- 2 UDP-glucuronate + atorvastatin-acid → 2 H+ + 2 UDP + atorvastatin-ether-glucuronide -G1 in the endoplasmic reticulum. glucuronidation of atorvastatin to atorvastatin ether glucuronide (G1) in hepatocytes (EC 2.4.1.17), encoded by UGT1A9 or UGT1A3 or UGT1A4. PMID 17470524. Closed in the default model.
- 2 H2O + atorvastatin-ether-glucuronide -G1 → 2 glucuronate + atorvastatin-acid in the endoplasmic reticulum. spontaneous conversion of atorvastatin ether glucuronide (G1) to atorvastatin-acid, no gene assigned. PMID 17470524. Closed in the default model.
- ATP [cytosol] + H2O [cytosol] + atorvastatin-lactone [cytosol] → ADP [cytosol] + H+ [cytosol] + Pi [cytosol] + atorvastatin-lactone [extracellular]. efflux of atorvastatin lactone by P-gp from the enterocytes into lumen (EC 3.6.3.44), encoded by ABCB1. PMID 15616150. Closed in the default model.
- HCO3- [cytosol] + atorvastatin-lactone [extracellular] → HCO3- [extracellular] + atorvastatin-lactone [cytosol]. uptake of atorvastatin-lactone into hepatocytes, encoded by SLCO1B1 or SLCO2B1. Closed in the default model.
- atorvastatin-lactone [cytosol] → atorvastatin-lactone [endoplasmic reticulum]. ATVLACitr, no gene assigned. Closed in the default model.
- atorvastatin-lactone [extracellular] → atorvastatin-lactone [cytosol]. passive diffusion of atorvastatin lactone into hepatocytes, no gene assigned. PMID 21710988, 14531725. Closed in the default model.
- atorvastatin-acid [extracellular] → atorvastatin-acid [cytosol]. passive diffusion of atorvastatin into enterocytes, no gene assigned. PMID 21710988, 14531725. Closed in the default model.
- ATP [cytosol] + H2O [cytosol] + carboxy-gliclazide [cytosol] → ADP [cytosol] + H+ [cytosol] + Pi [cytosol] + carboxy-gliclazide [extracellular]. excretion of carboxy-gliclazide into bile, no gene assigned. PMID 1794262. Closed in the default model.
- O2 + Methyl-hydroxy-gliclazide → H+ + H2O + carboxy-gliclazide in the endoplasmic reticulum. oxidation of methyl-hydroxy-gliclazide to carboxy-gliclazide in hepatocytes, no gene assigned. PMID 18204476, 1794262, 17517049, 8825191, 3984386. Closed in the default model.
- carboxy-gliclazide [endoplasmic reticulum] → carboxy-gliclazide [cytosol]. CRGLZitr, no gene assigned. Closed in the default model.
- carboxy-gliclazide [cytosol] → carboxy-gliclazide [extracellular]. excretion of carboxy-gliclazide into hepatic vein, no gene assigned. PMID 8825191. Closed in the default model.
- H+ + NADPH + O2 + cerivastatin-M1 → H2O + NADP+ + cerivastatin-M24 in the endoplasmic reticulum. hydroxylation of cerivastatin-M1 to M24 in hepatocytes (EC 1.14.14.1, 1.14.13.-), encoded by CYP2C8 or CYP3A4. PMID 10976657, 12433802, 9172950, 10976657, 20739906, 9804052, 11129127. Closed in the default model.
- cerivastatin-M24 [endoplasmic reticulum] → cerivastatin-M24 [cytosol]. CRVSM24itr, no gene assigned. Closed in the default model.
- ATP [cytosol] + H2O [cytosol] + cerivastatin-M24 [cytosol] → ADP [cytosol] + H+ [cytosol] + Pi [cytosol] + cerivastatin-M24 [extracellular]. efflux of cerivastatin-M24 into bile, encoded by ABCG2. Closed in the default model.
- cerivastatin-M24 [cytosol] → cerivastatin-M24 [extracellular]. exit of cerivastatin-M24 into hepatic vein, no gene assigned. PMID 10976657. Closed in the default model.
- cerivastatin-M1 [cytosol] → cerivastatin-M1 [extracellular]. exit of cerivastatin-M1 into hepatic vein, no gene assigned. PMID 10976657. Closed in the default model.
- 2 H+ + NADPH + O2 + SAH + cerivastatin-M23 → H2O2 + NADP+ + SAM + cerivastatin-M24 in the endoplasmic reticulum. demethylation of cerivastatin-M23 to M24 in hepatocytes (EC 1.14.14.1, 1.14.13.-), encoded by CYP2C8 or CYP3A4. PMID 10976657, 12433802, 9172950, 10976657, 20739906, 9804052, 11129127. Closed in the default model.
- ATP [cytosol] + H2O [cytosol] + cerivastatin [extracellular] → ADP [cytosol] + H+ [cytosol] + Pi [cytosol] + cerivastatin [cytosol]. cerivastatin uptake by hepatocytes by active transport, no gene assigned. PMID 10976657. Closed in the default model.
- ATP [cytosol] + H2O [cytosol] + cerivastatin [cytosol] → ADP [cytosol] + H+ [cytosol] + Pi [cytosol] + cerivastatin [extracellular]. efflux of cerivastatin by P-gp or BCRP from the enterocytes into lumen (EC 3.6.3.44), encoded by ABCB1 or ABCG2. PMID 20103563. Closed in the default model.
- cerivastatin [extracellular] → cerivastatin [cytosol]. cerivastatin uptake by enterocytes, no gene assigned. PMID 10976657. Closed in the default model.
- cerivastatin [cytosol] → cerivastatin [endoplasmic reticulum]. CRVSitr, no gene assigned. Closed in the default model.
- 2 H+ + NADPH + O2 + SAH + cerivastatin → H2O2 + NADP+ + SAM + cerivastatin-M1 in the endoplasmic reticulum. demethylation of cerivastatin to M1 in hepatocytes (EC 1.14.14.1, 1.14.13.-), encoded by CYP2C8 or CYP3A4. PMID 12433802, 9172950, 10976657, 20739906, 9804052, 11129127. Closed in the default model.
- UDP-glucuronate + cerivastatin-M1 → H+ + UDP + cerivastatin-M1-glucuronide in the endoplasmic reticulum. glucuronidation of cerivastatin-M1 (EC 2.4.1.17), encoded by UGT1A1 or UGT1A3. PMID 9172950, 11950779, 15801541.
- H2O + cerivastatin-M1-glucuronide → glucuronate + cerivastatin-M1 in the endoplasmic reticulum. beta-glucuronidase of cerivastatin-M1-glucuronide to M1 form (EC 3.2.1.31), encoded by GUSB. PMID 9172950, 11950779, 15801541.
- SAM + cerivastatin-M1-glucuronide → glucuronate + H+ + SAH + cerivastatin-M22 in the endoplasmic reticulum. spontaneous conversion of glucuronide to cerivastatin-M22 in hepatocytes, no gene assigned. PMID 9172950, 11950779, 15801541. Closed in the default model.
- cerivastatin-M22 [endoplasmic reticulum] → cerivastatin-M22 [cytosol]. CRVSM22itr, no gene assigned. Closed in the default model.
- H+ + H2O + SAH + cerivastatin-M22 → SAM + cerivastatin-M1 in the cytosol. de-lactonization of cerivastatin-M22 to cerivastatin-M1 in hepatocytes, no gene assigned. PMID 9172950, 11950779, 15801541. Closed in the default model.
- ATP [cytosol] + H2O [cytosol] + cerivastatin-M1 [cytosol] → ADP [cytosol] + H+ [cytosol] + Pi [cytosol] + cerivastatin-M1 [extracellular]. efflux of cerivastatin-M1 into bile, encoded by ABCG2. Closed in the default model.
- H+ + NADPH + O2 + cerivastatin → H2O + NADP+ + cerivastatin-M23 in the endoplasmic reticulum. hydroxylation of cerivastatin to M23 in hepatocytes (EC 1.14.14.1), encoded by CYP2C8. PMID 12433802, 9172950, 10976657, 20739906, 9804052, 11129127. Closed in the default model.
- UDP-glucuronate + cerivastatin-M23 → H+ + UDP + cerivastatin-M23-glucuronide in the endoplasmic reticulum. glucuronidation of cerivastatin-M23 (EC 2.4.1.17), encoded by UGT1A1 or UGT1A3. PMID 9172950, 11950779, 15801541.
- H2O + cerivastatin-M23-glucuronide → glucuronate + cerivastatin-M23 in the endoplasmic reticulum. beta-glucuronidase of cerivastatin-M23-glucuronide to M23 form (EC 3.2.1.31), encoded by GUSB. PMID 9172950, 11950779, 15801541.
- SAM + cerivastatin-M23-glucuronide → glucuronate + H+ + SAH + cerivastatin-M31 in the endoplasmic reticulum. spontaneous conversion of glucuronide to cerivastatin-M31 in hepatocytes, no gene assigned. PMID 9172950, 11950779, 15801541. Closed in the default model.
- HCO3- [cytosol] + cerivastatin [extracellular] → HCO3- [extracellular] + cerivastatin [cytosol]. cerivastatin uptake by hepatocytes, encoded by SLCO1B1. Closed in the default model.
- cyclosporine [extracellular] → cyclosporine [cytosol]. uptake of cyclosporine by the enterocytes, no gene assigned. PMID 1540489. Closed in the default model.
- ATP [cytosol] + H2O [cytosol] + cyclosporine [cytosol] → ADP [cytosol] + H+ [cytosol] + Pi [cytosol] + cyclosporine [extracellular]. efflux of cyclosporine by P-gp from the enterocytes into lumen (EC 3.6.3.44), encoded by ABCB1. PMID 20103563. Closed in the default model.
- cyclosporine [cytosol] → cyclosporine [endoplasmic reticulum]. CSAitr, no gene assigned. Closed in the default model.
- CoA + H2O + NAD+ + fluvastatin → acetyl-CoA + H+ + H2O2 + NADH + deoxy-fluvastatin-dinor in the peroxisome. formation of deoxy-fluvastatin-dinor (EC 1.3.3.6, 4.2.1.17, 1.1.1.35, 2.3.1.16), encoded by ACAA1 or EHHADH or HSD17B4 or ACOX1. PMID 9804052, 8104114. Closed in the default model.
- 4 H+ + NADPH + O2 + 3 SAH + fluvastatin → H2O2 + NADP+ + 3 SAM + N-desisopropyl-fluvastatin in the endoplasmic reticulum. oxidation of fluvastatin to N-desisopropyl-fluvastatin in hepatocytes (EC 1.14.13.-), encoded by CYP2C9. PMID 10064574, 11368292, 8104114, 9804052. Closed in the default model.
- ATP [cytosol] + H2O [cytosol] + dehydro-gliclazide [cytosol] → ADP [cytosol] + H+ [cytosol] + Pi [cytosol] + dehydro-gliclazide [extracellular]. excretion of dehydro-gliclazide into bile, no gene assigned. PMID 1794262. Closed in the default model.
- NADP+ + Gliclazide → H+ + NADPH + dehydro-gliclazide in the cytosol. dehydrogenation of gliclazide to dehydro-gliclazide in hepatocytes, no gene assigned. PMID 8825191. Closed in the default model.
- dehydro-gliclazide [cytosol] → dehydro-gliclazide [extracellular]. excretion of dehydro-gliclazide into hepatic vein, no gene assigned. PMID 8825191. Closed in the default model.
- 3 H+ + O2 + 3 SAH + Tacrolimus → 3 SAM + 31-O-Desmethyl,19-Hydroxy,37, 39-Epoxy-tacrolimus in the endoplasmic reticulum. formation of epoxy derivative of tacrolimus in hepatocytes, no gene assigned. PMID 12190331, 7536652, 17965516, 16501005. Closed in the default model.
- UDP-glucuronate + fluvastatin → H+ + UDP + fluvstatin-glucuronide in the endoplasmic reticulum. glucuronidation of fluvastatin, no gene assigned. PMID 15801541, 11950779, 8104114. Closed in the default model.
- fluvstatin-glucuronide → glucuronate + trans-lactone-fluvastatin in the endoplasmic reticulum. spontaneous conversion of glucuronide to trans-lactone-fluvastatin in hepatocytes, no gene assigned. PMID 15801541, 11950779, 8104114. Closed in the default model.
- H2O + trans-lactone-fluvastatin → fluvastatin in the endoplasmic reticulum. hydrolysis of lactone to fluvastatin in hepatocytes, no gene assigned. PMID 15801541, 11950779, 8104114. Closed in the default model.
- trans-lactone-fluvastatin [endoplasmic reticulum] → trans-lactone-fluvastatin [cytosol]. TLACFVSitr, no gene assigned. Closed in the default model.
- trans-lactone-fluvastatin [cytosol] → trans-lactone-fluvastatin [extracellular]. exit of trans-lactone-fluvastatin into hepatic vein for excretion in urine, no gene assigned. PMID 8104114, 11368292. Closed in the default model.
- ATP [cytosol] + H2O [cytosol] + fluvastatin [cytosol] → ADP [cytosol] + H+ [cytosol] + Pi [cytosol] + fluvastatin [extracellular]. efflux of fluvastatin into bile for excretion into faeces, no gene assigned. Closed in the default model.
- HCO3- [cytosol] + fluvastatin [extracellular] → HCO3- [extracellular] + fluvastatin [cytosol]. uptake of fluvastatin by enterocytes, encoded by SLCO2B1. Closed in the default model.
- fluvastatin [cytosol] → fluvastatin [extracellular]. efflux of fluvastatin from enterocytes into portal blood, no gene assigned. PMID 11368292. Closed in the default model.
- fluvastatin → threo-isomer of fluvastain in the cytosol. threo isomer formation of fluvastatin, no gene assigned. PMID 8104114. Closed in the default model.
- threo-isomer of fluvastain [cytosol] → threo-isomer of fluvastain [extracellular]. exit of threo-isomer of fluvastain into hepatic vein for excretion in urine, no gene assigned. PMID 8104114, 11368292. Closed in the default model.
- fluvastatin [cytosol] → fluvastatin [peroxisome]. FVSitx, no gene assigned. Closed in the default model.
- ATP + CoA + fluvastatin → AMP + PPi + fluvastatin-CoA form in the cytosol. FVSCOAhc, no gene assigned. Closed in the default model.
- fluvastatin-CoA form [cytosol] → fluvastatin-CoA form [peroxisome]. FVSCOAitx, no gene assigned. Closed in the default model.
- 4 CoA + 2 H2O + 4 NAD+ + NADPH + 2 O2 + fluvastatin-CoA form → 4 acetyl-CoA + 3 H+ + 2 H2O2 + 4 NADH + NADP+ + des-isoproylpropionic-acid-fluvastatin-CoA in the peroxisome. beta oxidation (4 cycles) & CYP oxidation of fluvastatin-CoA to des-isoproylpropionic-acid-fluvastatin-CoA in hepatocytes (EC 1.3.3.6, 4.2.1.17, 1.1.1.35, 2.3.1.16, 1.14.13.-), encoded by ACAA1 or EHHADH or HSD17B4 or CYP2C9 or ACOX1. PMID 9804052, 8104114. Closed in the default model.
- des-isoproylpropionic-acid-fluvastatin-CoA [peroxisome] → des-isoproylpropionic-acid-fluvastatin-CoA [cytosol]. PROFVSCOAitx, no gene assigned. Closed in the default model.
- H2O + 2 SAM + des-isoproylpropionic-acid-fluvastatin-CoA → CoA + 2 H+ + 2 SAH + des-isoproylpropionic-acid-fluvastatin in the cytosol. thioesterase/ hydrolase for release of des-isoproylpropionic-acid-fluvastatin in hepatocytes, no gene assigned. PMID 9804052, 8104114. Closed in the default model.
- des-isoproylpropionic-acid-fluvastatin [cytosol] → des-isoproylpropionic-acid-fluvastatin [extracellular]. exit of des-isoproylpropionic-acid-fluvastatin into hepatic vein, no gene assigned. PMID 8104114, 11368292. Closed in the default model.
- fluvastatin [cytosol] → fluvastatin [endoplasmic reticulum]. FVSitr, no gene assigned. Closed in the default model.
- ATP [cytosol] + H2O [cytosol] + Gliclazide [cytosol] → ADP [cytosol] + H+ [cytosol] + Pi [cytosol] + Gliclazide [extracellular]. excretion of gliclazide into bile, no gene assigned. PMID 1794262. Closed in the default model.
- Gliclazide [extracellular] → Gliclazide [cytosol]. uptake of gliclazide into enterocytes, no gene assigned. PMID 18844675, 1794262. Closed in the default model.
- Gliclazide [cytosol] → Gliclazide [endoplasmic reticulum]. GLZitr, no gene assigned. Closed in the default model.
- H+ + NADPH + O2 + Gliclazide → H2O + NADP+ + Methyl-hydroxy-gliclazide in the endoplasmic reticulum. oxidation of gliclazide to methyl-hydroxy-gliclazide in hepatocytes (EC 1.14.13.-, 1.14.14.1), encoded by CYP2C18 or CYP2C9 or CYP2C19. PMID 18204476, 1794262, 17517049, 8825191, 3984386. Closed in the default model.
- Methyl-hydroxy-gliclazide [endoplasmic reticulum] → Methyl-hydroxy-gliclazide [cytosol]. MHGLZitr, no gene assigned. Closed in the default model.
- ATP [cytosol] + H2O [cytosol] + Methyl-hydroxy-gliclazide [cytosol] → ADP [cytosol] + H+ [cytosol] + Pi [cytosol] + Methyl-hydroxy-gliclazide [extracellular]. excretion of Methyl-hydroxy-gliclazide into bile, no gene assigned. PMID 1794262. Closed in the default model.
- Methyl-hydroxy-gliclazide [cytosol] → Methyl-hydroxy-gliclazide [extracellular]. excretion of Methyl-hydroxy-gliclazide into hepatic vein, no gene assigned. PMID 8825191. Closed in the default model.
- O2 + Losartan → H+ + H2O + Losartan-E3174/ losartan-M6 in the endoplasmic reticulum. oxidation of losartan to active metabolite EXP3174 (M6) in hepatocytes (EC 1.14.13.-), encoded by CYP2C9 or CYP3A4. PMID 16029066, 7736913, 1352222, 8529329, 7736926, 11408373. Closed in the default model.
- UDP-glucuronate + Losartan-E3174/ losartan-M6 → UDP + Losartan-M4 (glucuronide derivative) in the endoplasmic reticulum. glucuronidation of losartan-M6 to losartan-M4 in hepatocytes, no gene assigned. PMID 16029066, 1352222, 18378273. Closed in the default model.
- Losartan-E3174/ losartan-M6 [endoplasmic reticulum] → Losartan-E3174/ losartan-M6 [cytosol]. LST4EXPitr, no gene assigned. Closed in the default model.
- chloride [cytosol] + Losartan-E3174/ losartan-M6 [extracellular] → chloride [extracellular] + Losartan-E3174/ losartan-M6 [cytosol]. uptake of Losartan-E3174 into hepatocytes, no gene assigned. PMID 12024214. Closed in the default model.
- chloride [extracellular] + Torasemide-M1 [cytosol] → chloride [cytosol] + Torasemide-M1 [extracellular]. efflux of Torasemide-M1 into hepatic vein, no gene assigned. PMID 9474471. Closed in the default model.
- chloride [cytosol] + Losartan-N2-glucuronide / Losartan-M7 [extracellular] → chloride [extracellular] + Losartan-N2-glucuronide / Losartan-M7 [cytosol]. uptake of Losartan-N2-glucuronide / Losartan-M7 into hepatocytes, no gene assigned. PMID 12024214. Closed in the default model.
- chloride [extracellular] + Torasemide-M3 [cytosol] → chloride [cytosol] + Torasemide-M3 [extracellular]. efflux of Torasemide-M3 into hepatic vein, no gene assigned. PMID 9474471. Closed in the default model.
- chloride [cytosol] + Losartan [extracellular] → chloride [extracellular] + Losartan [cytosol]. uptake of losartan via antiport into enterocytes, no gene assigned. PMID 12024214. Closed in the default model.
- chloride [extracellular] + Torasemide-M5 [cytosol] → chloride [cytosol] + Torasemide-M5 [extracellular]. efflux of Torasemide-M5 into hepatic vein, no gene assigned. PMID 9474471. Closed in the default model.
- chloride [extracellular] + Torasemide [cytosol] → chloride [cytosol] + Torasemide [extracellular]. efflux of Torasemide into hepatic vein, no gene assigned. PMID 9474471. Closed in the default model.
- HCO3- [cytosol] + Torasemide [extracellular] → HCO3- [extracellular] + Torasemide [cytosol]. uptake of torasemide into enterocytes via antiport, no gene assigned. Closed in the default model.
- Torasemide [cytosol] → Torasemide [endoplasmic reticulum]. TMDitr, no gene assigned. Closed in the default model.
- H+ + NADPH + O2 + Torasemide → H2O + NADP+ + Torasemide-M1 in the endoplasmic reticulum. tolyl methylhydroxylation of torasemide in hepatocytes (EC 1.14.13.-), encoded by CYP2C9. PMID 7891318, 9474471, 15592327, 16969365, 19442083. Closed in the default model.
- O2 + Torasemide-M1 → H+ + H2O + Torasemide-M5 in the endoplasmic reticulum. oxidation of torasemide-M1 to M5 in hepatocytes (EC 1.14.13.-), encoded by CYP2C9. PMID 7891318, 9474471, 15592327, 16969365, 19442083. Closed in the default model.
- Torasemide-M1 [endoplasmic reticulum] → Torasemide-M1 [cytosol]. TMDM1itr, no gene assigned. Closed in the default model.
- H+ + NADPH + O2 + Torasemide → H2O + NADP+ + Torasemide-M3 in the endoplasmic reticulum. hydroxylation of torasemide to torasemide-M3 in hepatocytes, no gene assigned. PMID 7891318, 9474471, 15592327, 16969365, 19442083. Closed in the default model.
- AKG [cytosol] + Na+ [extracellular] + Torasemide [extracellular] → AKG [extracellular] + Na+ [cytosol] + Torasemide [cytosol]. uptake of torasemide into hepatocytes via OAT1, encoded by SLC22A6. PMID 15039295, 16934049, 15592327, 10919840. Closed in the default model.
- Torasemide [extracellular] → Torasemide [cytosol]. uptake of torasemide into enterocytes via diffusion, no gene assigned. Closed in the default model.
- ATP [cytosol] + H2O [cytosol] + Losartan [cytosol] → ADP [cytosol] + H+ [cytosol] + Pi [cytosol] + Losartan [extracellular]. efflux of losartan by P-gp from the enterocytes into lumen (EC 3.6.3.44), encoded by ABCB1. PMID 20103563. Closed in the default model.
- Losartan [extracellular] → Losartan [cytosol]. uptake of losartan via diffusion into enterocytes, no gene assigned. PMID 10725273, 18824524. Closed in the default model.
- Losartan [cytosol] → Losartan [endoplasmic reticulum]. LSTNitr, no gene assigned. Closed in the default model.
- UDP-glucuronate + Losartan → UDP + Losartan-N1-glucuronide in the endoplasmic reticulum. formation of losartan-N1-glucuronide in hepatocytes (EC 2.4.1.17), encoded by UGT1A10. PMID 18378273. Closed in the default model.
- H+ + NADPH + O2 + Losartan → H2O + NADP+ + Losartan-M1 in the endoplasmic reticulum. oxidation of losartan to Losartan-M1 in hepatocytes (EC 1.14.13.-), encoded by CYP2C9 or CYP3A4. PMID 16029066, 1352222, 18378273. Closed in the default model.
- H+ + NADPH + O2 + Losartan → H2O + NADP+ + Losartan-M2 in the endoplasmic reticulum. oxidation of losartan to Losartan-M2 in hepatocytes (EC 1.14.13.-), encoded by CYP2C9 or CYP3A4. PMID 16029066, 1352222, 18378273. Closed in the default model.
- H+ + NADPH + O2 + Losartan → H2O + NADP+ + Losartan-M5 in the endoplasmic reticulum. oxidation of losartan to Losartan-M5 in hepatocytes (EC 1.14.13.-), encoded by CYP2C9 or CYP3A4. PMID 16029066, 1352222, 18378273. Closed in the default model.
- UDP-glucuronate + Losartan → UDP + Losartan-N2-glucuronide / Losartan-M7 in the endoplasmic reticulum. glucuronidation of losartan to losartan-M7/Losartan-N2-glucuronide in hepatocytes (EC 2.4.1.17), encoded by UGT2B7 or UGT2B17 or UGT1A9 or UGT1A1 or UGT1A8 or UGT1A10 or UGT1A3 or UGT1A7 or UGT1A4. PMID 16029066, 1352222, 18378273. Closed in the default model.
- Losartan-N2-glucuronide / Losartan-M7 [endoplasmic reticulum] → Losartan-N2-glucuronide / Losartan-M7 [cytosol]. LSTNM7itr, no gene assigned. Closed in the default model.
- ATP + lovastatin-hydroxyacid form → AMP + PPi + lovastatin lactone form in the cytosol. reconversion of open acid form to lactone form of lovastatin, no gene assigned. PMID 11560866, 7905377, 11950779. Closed in the default model.
- H2O + lovastatin lactone form → H+ + lovastatin-hydroxyacid form in the cytosol. conversion of pro-durg lovastatin to active hydroxyacid form in hepatocytes (EC 3.1.1.2), encoded by PON3. PMID 9929499, 15772423, 1929403. Closed in the default model.
- ATP [cytosol] + H2O [cytosol] + lovastatin-hydroxyacid form [cytosol] → ADP [cytosol] + H+ [cytosol] + Pi [cytosol] + lovastatin-hydroxyacid form [extracellular]. efflux of lovastatin acid by P-gp from the enterocytes into lumen (EC 3.6.3.44), encoded by ABCB1. PMID 20103563. Closed in the default model.
- lovastatin-hydroxyacid form [cytosol] → lovastatin-hydroxyacid form [endoplasmic reticulum]. LVSTACIDitr, no gene assigned. Closed in the default model.
- H+ + NADPH + O2 + lovastatin-hydroxyacid form → H2O + NADP+ + 6'-beta-hydroxy-lovastatin-acid form in the endoplasmic reticulum. hydroxylation of lovastatin-hydroxyacid form to 6-beta-hydroxy-lovastatin-acid form (EC 1.14.13.-, 1.14.14.1), encoded by CYP3A5 or CYP2C8 or CYP3A4. PMID 15998357. Closed in the default model.
- 6'-beta-hydroxy-lovastatin-acid form [endoplasmic reticulum] → 6'-beta-hydroxy-lovastatin-acid form [cytosol]. 6HLVSTACIDitr, no gene assigned. Closed in the default model.
- H+ + NADPH + O2 + lovastatin-hydroxyacid form → 2 H2O + NADP+ + 6'-exomethylene-lovastatin-acid form in the endoplasmic reticulum. hydroxylation of lovastatin-hydroxyacid form to 6-beta-hydroxy-lovastatin-acid form (EC 1.14.13.-, 1.14.14.1), encoded by CYP3A5 or CYP2C8 or CYP3A4. PMID 15998357. Closed in the default model.
- 6'-exomethylene-lovastatin-acid form [endoplasmic reticulum] → 6'-exomethylene-lovastatin-acid form [cytosol]. 6MELVACIDitr, no gene assigned. Closed in the default model.
- ATP [cytosol] + H2O [cytosol] + lovastatin lactone form [cytosol] → ADP [cytosol] + H+ [cytosol] + Pi [cytosol] + lovastatin lactone form [extracellular]. efflux of lovastatin lactone by P-gp from the enterocytes into lumen (EC 3.6.3.44), encoded by ABCB1. PMID 20103563. Closed in the default model.
- lovastatin lactone form [extracellular] → lovastatin lactone form [cytosol]. uptake of lovastatin by enterocytes, no gene assigned. PMID 16714062. Closed in the default model.
- lovastatin lactone form [cytosol] → lovastatin lactone form [endoplasmic reticulum]. LVSTitr, no gene assigned. Closed in the default model.
- H+ + NADPH + O2 + lovastatin lactone form → H2O + NADP+ + 3''-hydroxy-lovastatin lactone form in the endoplasmic reticulum. oxidation of lovastatin to 3-hydroxy-lovastatin in hepatocytes (EC 1.14.13.-, 1.14.14.1), encoded by CYP3A5 or CYP2C8 or CYP3A4. PMID 1929403, 15998357, 11029845. Closed in the default model.
- 3''-hydroxy-lovastatin lactone form [endoplasmic reticulum] → 3''-hydroxy-lovastatin lactone form [cytosol]. 3HLVSTitr, no gene assigned. Closed in the default model.
- H+ + NADPH + O2 + lovastatin lactone form → H2O + NADP+ + 6'-beta-hydroxy-lovastatin lactone form in the endoplasmic reticulum. oxidation of lovastatin to 6-beta-hydroxy-lovastatin in hepatocytes (EC 1.14.13.-, 1.14.14.1), encoded by CYP3A5 or CYP2C8 or CYP3A4. PMID 1929403, 15998357, 11029845. Closed in the default model.
- 6'-beta-hydroxy-lovastatin lactone form [endoplasmic reticulum] → 6'-beta-hydroxy-lovastatin lactone form [cytosol]. 6HLVSTitr, no gene assigned. Closed in the default model.
- H+ + NADPH + O2 + lovastatin lactone form → 2 H2O + NADP+ + 6'-exomethylene-lovastatin lactone form in the endoplasmic reticulum. oxidation of lovastatin to 6-exomethylene-lovastatin in hepatocytes (EC 1.14.13.-, 1.14.14.1), encoded by CYP3A5 or CYP2C8 or CYP3A4. PMID 1929403, 15998357, 11029845. Closed in the default model.
- 6'-exomethylene-lovastatin lactone form [endoplasmic reticulum] → 6'-exomethylene-lovastatin lactone form [cytosol]. 6MELVSTitr, no gene assigned. Closed in the default model.
- Midazolam-glucuronide [cytosol] → Midazolam-glucuronide [extracellular]. efflux of midazolam-glucuronide into hepatic vein, no gene assigned. PMID 18256203, 7199324. Closed in the default model.
- Midazolam [extracellular] → Midazolam [cytosol]. uptake of midazolam by enterocytes, no gene assigned. PMID 17498391. Closed in the default model.
- ATP [cytosol] + H2O [cytosol] + Midazolam [cytosol] → ADP [cytosol] + H+ [cytosol] + Pi [cytosol] + Midazolam [extracellular]. efflux of midazolam by P-gp from the enterocytes into lumen (EC 3.6.3.44), encoded by ABCB1. PMID 12751631. Closed in the default model.
- Midazolam [cytosol] → Midazolam [endoplasmic reticulum]. MDZitr, no gene assigned. Closed in the default model.
- UDP-glucuronate + Midazolam → UDP + Midazolam-glucuronide in the endoplasmic reticulum. MDZGLChr, no gene assigned. Closed in the default model.
- Midazolam-glucuronide [endoplasmic reticulum] → Midazolam-glucuronide [cytosol]. MDZGLCitr, no gene assigned. Closed in the default model.
- ATP [cytosol] + H2O [cytosol] + pitavastatin [cytosol] → ADP [cytosol] + H+ [cytosol] + Pi [cytosol] + pitavastatin [extracellular]. efflux of pitavastatin by BCRP from the enterocytes into lumen, encoded by ABCG2. Closed in the default model.
- HCO3- [cytosol] + pitavastatin [extracellular] → HCO3- [extracellular] + pitavastatin [cytosol]. uptake of pitavastatin by enterocytes, encoded by SLCO1A2 or SLCO2B1. Closed in the default model.
- pitavastatin [cytosol] → pitavastatin [extracellular]. efflux of pitavastatin from enterocytes into portal blood, no gene assigned. PMID 17721009, 17657716, 17086094. Closed in the default model.
- pitavastatin [cytosol] → pitavastatin [endoplasmic reticulum]. PTVSTitr, no gene assigned. Closed in the default model.
- 2 UDP-glucuronate + pitavastatin → 2 UDP + pitavastatin-glucuronide in the endoplasmic reticulum. glucuronidation of pitavastatin in hepatocytes (EC 2.4.1.17), encoded by UGT1A6 or UGT2B7 or UGT1A1 or UGT1A3 or UGT1A4. PMID 12519692, 15801541, 11950779. Closed in the default model.
- pitavastatin-glucuronide → 2 glucuronate + pitavastatin-lactone in the endoplasmic reticulum. spontaneous conversion of glucuronide to lactone form of pitavastatin in hepatocytes, no gene assigned. PMID 12519692, 15801541, 11950779. Closed in the default model.
- 2 H2O + pitavastatin-lactone → 2 H+ + pitavastatin in the endoplasmic reticulum. hydrolysis of latone to free acid form of pitavastatin in hepatocytes (EC 3.1.1.2), encoded by PON3. PMID 12519692, 15801541, 11950779. Closed in the default model.
- H+ + NADPH + 2 O2 + pitavastatin → H2O2 + NADP+ + pitavastatin-M13 in the endoplasmic reticulum. oxidation of pitavastatin to pitavastatin-M13 in hepatocytes (EC 1.14.13.-, 1.14.14.1), encoded by CYP2C9 or CYP2C8. PMID 12519692, 10077432. Closed in the default model.
- pitavastatin-M13 [endoplasmic reticulum] → pitavastatin-M13 [cytosol]. PTVSTM13itr, no gene assigned. Closed in the default model.
- pitavastatin-M13 [cytosol] → pitavastatin-M13 [extracellular]. PTVSTM13te, no gene assigned. Closed in the default model.
- O2 + pitavastatin → 2 H2O + pitavastatin-M3 in the endoplasmic reticulum. oxidation of pitavastatin to pitavastatin-M3 in hepatocytes (EC 1.14.13.-), encoded by CYP3A4. PMID 12519692, 10077432. Closed in the default model.
- pitavastatin-lactone [endoplasmic reticulum] → pitavastatin-lactone [cytosol]. PTVSTLACitr, no gene assigned. Closed in the default model.
- pitavastatin-lactone [cytosol] → pitavastatin-lactone [extracellular]. exit of pravastatin-lactone into hepatic vein, no gene assigned. PMID 12519692, 22356292. Closed in the default model.
- ATP [cytosol] + H2O [cytosol] + simvastatin dihydroxy acid form [cytosol] → ADP [cytosol] + H+ [cytosol] + Pi [cytosol] + simvastatin dihydroxy acid form [extracellular]. efflux of simvastatin dihydroxy acid form into bile, encoded by ABCB1. Closed in the default model.
- H2O + simvastatin-acyl-glucuronide → glucuronate + H+ + simvastatin dihydroxy acid form in the endoplasmic reticulum. beta-glucuronidation of simvastatin-acyl-glucuronide to simvastatin dihydroxy acid form (EC 3.2.1.31), encoded by GUSB. PMID 11950779.
- UDP-glucuronate + simvastatin dihydroxy acid form → UDP + simvastatin-acyl-glucuronide in the endoplasmic reticulum. glucuronidation of the open acid form of simvastatin (EC 2.4.1.17), encoded by UGT1A1 or UGT1A3. PMID 11950779.
- simvastatin-acyl-glucuronide → glucuronate + simvastatin lactone form in the endoplasmic reticulum. spontaneous conversion of glucuronide to lactone form of simvastatin, no gene assigned. PMID 11950779. Closed in the default model.
- simvastatin dihydroxy acid form [cytosol] → simvastatin dihydroxy acid form [extracellular]. efflux of simvastatin dihydroxy acid form into hepatic vein, no gene assigned. PMID 1971563. Closed in the default model.
- ATP [cytosol] + H2O [cytosol] + simvastatin lactone form [cytosol] → ADP [cytosol] + H+ [cytosol] + Pi [cytosol] + simvastatin lactone form [extracellular]. efflux of simvastatin by P-gp from the enterocytes into lumen (EC 3.6.3.44), encoded by ABCB1. PMID 15616150. Closed in the default model.
- simvastatin lactone form [extracellular] → simvastatin lactone form [cytosol]. uptake of simvastatin by enterocytes, no gene assigned. PMID 16714062. Closed in the default model.
- H2O + simvastatin lactone form → H+ + simvastatin dihydroxy acid form in the cytosol. conversion of simvastatin pro-drug to active form (EC 3.1.1.2), encoded by PON3. PMID 1976071, 9321523, 1971563, 11950779. Closed in the default model.
- ATP + simvastatin dihydroxy acid form → AMP + PPi + simvastatin lactone form in the cytosol. conversion of open acid form to lactone form of simvastatin, no gene assigned. PMID 11950779. Closed in the default model.
- simvastatin lactone form [cytosol] → simvastatin lactone form [endoplasmic reticulum]. SMVitr, no gene assigned. Closed in the default model.
- simvastatin dihydroxy acid form [cytosol] → simvastatin dihydroxy acid form [endoplasmic reticulum]. SMVACIDitr, no gene assigned. Closed in the default model.
- HCO3- [cytosol] + simvastatin lactone form [extracellular] → HCO3- [extracellular] + simvastatin lactone form [cytosol]. uptake of simvastatin by hepatocytes, encoded by SLCO1B1. PMID 21245207, 19785645, 21942630. Closed in the default model.
- Tacrolimus [extracellular] → Tacrolimus [cytosol]. uptake of tacrolimus by enterocytes, no gene assigned. PMID 12676880. Closed in the default model.
- ATP [cytosol] + H2O [cytosol] + Tacrolimus [cytosol] → ADP [cytosol] + H+ [cytosol] + Pi [cytosol] + Tacrolimus [extracellular]. efflux of tacrolimus into intestinal lumen by P-gp, encoded by ABCB1. Closed in the default model.
- Tacrolimus [cytosol] → Tacrolimus [endoplasmic reticulum]. TACRitr, no gene assigned. Closed in the default model.